. (ModelSEED/MicrobiomeNotebooks): Tryptophan metabolism
Organism: an organism or community that the file does not name
4 reactions and 2 genes.
The model file names no subsystems; reactions are grouped by the subsystem or pathway that their identifiers have in BiGG, VMH, KEGG or MetaCyc, so a group may be only a fragment of its pathway.

1. L-tryptophan indole-lyase (deaminating; pyruvate-forming), EC 4.1.99.1
   H2O + L-Tryptophan -> NH3 + Pyruvate + indol  (cytosol)
   Genes: DMFJNH_22270

2. Indole-3-acetamide amidohydrolase, EC 3.5.1.4
   H2O + Indole-3-acetamide -> NH3 + Indoleacetate  (cytosol)
   Genes: DMFJNH_18730

3. rxn02989
   2-Amino-3-carboxymuconate semialdehyde -> H2O + Quinolinate  (cytosol)

4. 2-oxoadipate dehydrogenase complex, EC 1.2.4.2, 1.8.1.4, 2.3.1.61
   NAD + CoA + H+ + 2-Oxoadipate -> NADH + CO2 + Glutaryl-CoA  (cytosol)